Transport, Inner Membrane in an organism or community that the file does not name (part 3 of 3)
Subsystem of SRR9220429.asm1 (Gibbons-Lab/2021_microbiome_course_data), a genome-scale metabolic model of an organism or community that the file does not name. It holds 408 reactions and 341 genes.
The model file names no subsystems; reactions are grouped by the subsystem or pathway that their identifiers have in BiGG, VMH, KEGG or MetaCyc, so a group may be only a fragment of its pathway.

273. H+/Propionate symporter (periplasm)
   H+ [periplasm] + Propionate (n-C3:0) [periplasm] => H+ [cytosol] + Propionate (n-C3:0) [cytosol]
   Genes: k141_2006_72
   MetaNetX MNXR103092

274. Na+/Propionate symporter (periplasm)
   Sodium [periplasm] + Propionate (n-C3:0) [periplasm] => Sodium [cytosol] + Propionate (n-C3:0) [cytosol]
   Genes: k141_2006_72 or k141_310_29
   MetaNetX MNXR103093

275. 3-phenylpropionate transport via proton symport, reversible (periplasm)
   H+ [periplasm] + Phenylpropanoate [periplasm] => H+ [cytosol] + Phenylpropanoate [cytosol]
   Genes: k141_2007_236
   MetaNetX MNXR103135

276. L-Prolinylglycine (Pro-Gly) transport via ABC system (periplasm)
   ATP [cytosol] + H2O [cytosol] + L-Prolinylglycine [periplasm] => ADP [cytosol] + H+ [cytosol] + Phosphate [cytosol] + L-Prolinylglycine [cytosol]
   Genes: k141_2726_52 and k141_2726_53 and k141_2726_54 and k141_2726_55 and k141_2726_56
   MetaNetX MNXR103190

277. L-proline transport via ABC system (periplasm)
   ATP [cytosol] + H2O [cytosol] + L-Proline [periplasm] => ADP [cytosol] + H+ [cytosol] + Phosphate [cytosol] + L-Proline [cytosol]
   Genes: k141_2569_24 or (k141_2280_73 and k141_2280_74) or (k141_2569_24 and k141_2569_25 and k141_2569_26) or (k141_1765_42 and k141_2763_144 and k141_2763_145 and k141_2763_146) or (k141_2594_287 and k141_2594_288 and k141_2594_289 and k141_2594_290)
   Rhea 29815, 29816; MetaNetX MNXR103210

278. L-proline reversible transport via proton symport (periplasm)
   H+ [periplasm] + L-Proline [periplasm] => H+ [cytosol] + L-Proline [cytosol]
   Genes: k141_2006_33 or k141_2635_10
   Rhea 28963, 28964; MetaNetX MNXR103211

279. Na+/Proline-L symporter (periplasm)
   Sodium [periplasm] + L-Proline [periplasm] => Sodium [cytosol] + L-Proline [cytosol]
   Genes: k141_310_29
   Rhea 28967, 28968; MetaNetX MNXR103197

280. Pseudouridine transport via permease
   Pseudouridine [periplasm] => Pseudouridine [cytosol]
   Genes: k141_2280_114

281. Putrescine transport via ABC system (periplasm), EC 3.6.3.31
   ATP [cytosol] + H2O [cytosol] + Putrescine [periplasm] => ADP [cytosol] + H+ [cytosol] + Phosphate [cytosol] + Putrescine [cytosol]
   Genes: k141_2598_33 or (k141_2598_32 and k141_2598_33) or (k141_2090_76 and k141_284_1 and k141_644_29) or (k141_2598_32 and k141_2598_33 and k141_2598_35) or (k141_2090_75 and k141_2090_76 and k141_2090_77 and k141_2090_78) or (k141_2598_32 and k141_2598_33 and k141_2598_34 and k141_2598_35) or (k141_644_29 and k141_644_30 and k141_644_31 and k141_644_32)
   Rhea 29995, 29996; MetaNetX MNXR103338

282. Putrescine/ornithine antiporter (periplasm)
   Ornithine [cytosol] + Putrescine [periplasm] <=> Ornithine [periplasm] + Putrescine [cytosol]
   Genes: k141_283_10
   Rhea 28827, 28828; MetaNetX MNXR103336

283. Arginine/ornithine antiporter (periplasm)
   L-Arginine [periplasm] + Ornithine [cytosol] <=> L-Arginine [cytosol] + Ornithine [periplasm]
   Genes: k141_1840_111
   Rhea 34991, 34992; MetaNetX MNXR95946

284. Arginine/agmatine antiport (periplasm)
   Agmatine [cytosol] + L-Arginine [periplasm] <=> Agmatine [periplasm] + L-Arginine [cytosol]
   Genes: k141_2006_28
   Rhea 29651, 29652; MetaNetX MNXR95938

285. L-arginine transport out via proton antiport (cytoplasm to periplasm)
   L-Arginine [cytosol] + H+ [periplasm] => L-Arginine [periplasm] + H+ [cytosol]
   Genes: k141_1749_84
   MetaNetX MNXR95954

286. L-arginine transport via ABC system (periplasm), EC 3.6.3.21
   L-Arginine [periplasm] + ATP [cytosol] + H2O [cytosol] => ADP [cytosol] + L-Arginine [cytosol] + H+ [cytosol] + Phosphate [cytosol]
   Genes: (k141_2007_29 and k141_403_15) or (k141_2007_29 and k141_2007_30 and k141_2007_31) or (k141_2007_29 and k141_2007_30 and k141_2007_31 and k141_2007_33) or (k141_2090_68 and k141_2090_69 and k141_2090_70 and k141_2090_71) or (k141_2594_287 and k141_2594_288 and k141_2594_289 and k141_2594_290) or (k141_2090_68 and k141_2090_69 and k141_2090_70 and k141_2090_71 and k141_2090_72)
   Rhea 29879, 29880; MetaNetX MNXR95952

287. L lysine transport in via proton symport  periplasm
   L-Arginine [periplasm] + H+ [periplasm] => L-Arginine [cytosol] + H+ [cytosol]
   Genes: k141_2280_106

288. Ornithine transport via ABC system (periplasm), EC 3.6.3.21
   ATP [cytosol] + H2O [cytosol] + Ornithine [periplasm] => ADP [cytosol] + H+ [cytosol] + Ornithine [cytosol] + Phosphate [cytosol]
   Genes: (k141_2007_29 and k141_2007_30 and k141_2007_31) or (k141_2007_29 and k141_2007_30 and k141_2007_31 and k141_2007_33) or (k141_2007_29 and k141_2007_30 and k141_2007_31 and k141_2090_72)
   Rhea 29883, 29884; MetaNetX MNXR102222

289. Putrescine transport in via proton symport
   H+ [periplasm] + Putrescine [periplasm] => H+ [cytosol] + Putrescine [cytosol]
   Genes: k141_1610_41 or k141_283_10 or k141_403_114
   Rhea 28891, 28892; MetaNetX MNXR103340

290. Pyridoxamine import
   Pyridoxamine [periplasm] => Pyridoxamine [cytosol]
   Rhea 28466, 28467; MetaNetX MNXR103358

291. Pyridoxine import
   Pyridoxine [periplasm] => Pyridoxine [cytosol]
   Rhea 28470, 28471; MetaNetX MNXR103364

292. Pyridoxal import
   Pyridoxal [periplasm] => Pyridoxal [cytosol]
   Rhea 28462, 28463; MetaNetX MNXR103370

293. Pyruvate reversible transport via proton symport (periplasm)
   H+ [periplasm] + Pyruvate [periplasm] => H+ [cytosol] + Pyruvate [cytosol]
   Genes: k141_2006_72
   MetaNetX MNXR103385

294. Pyruvate transport via sodium symport
   Sodium [periplasm] + Pyruvate [periplasm] => Sodium [cytosol] + Pyruvate [cytosol]
   Genes: k141_2006_72
   MetaNetX MNXR103387

295. P methyltoluene passive diffusion
   P-methyltoluene [periplasm] => P-methyltoluene [cytosol]
   MetaNetX MNXR103388

296. Quinateproton symport transport
   H+ [periplasm] + Quinate [periplasm] => H+ [cytosol] + Quinate [cytosol]
   Genes: k141_1840_137
   MetaNetX MNXR103399

297. D-ribose transport via ABC system (periplasm), EC 3.6.3.17
   ATP [cytosol] + H2O [cytosol] + D-Ribose [periplasm] => ADP [cytosol] + H+ [cytosol] + Phosphate [cytosol] + D-Ribose [cytosol]
   Genes: k141_2280_99 or (k141_1362_90 and k141_1362_91 and k141_1362_92) or (k141_1362_90 and k141_1362_92 and k141_1362_93) or (k141_2009_6 and k141_2695_105 and k141_2695_106) or (k141_2280_99 and k141_2695_105 and k141_2695_106) or (k141_2695_103 and k141_2695_104 and k141_2695_105) or (k141_1362_90 and k141_1362_91 and k141_1362_92 and k141_1362_93) or (k141_2695_103 and k141_2695_104 and k141_2695_105 and k141_2695_106)
   Rhea 29903, 29904; MetaNetX MNXR104034

298. L-rhamnose transport via proton symport (periplasm)
   H+ [periplasm] + L-Rhamnose [periplasm] => H+ [cytosol] + L-Rhamnose [cytosol]
   Genes: k141_2008_60
   Rhea 29947, 29948; MetaNetX MNXR104041

299. Salmochelin S4 transport via ABC system periplasm
   ATP [cytosol] + H2O [cytosol] + Salmochelin-S4 [cytosol] => ADP [cytosol] + H+ [cytosol] + Phosphate [cytosol] + Salmochelin-S4 [periplasm]
   Genes: k141_2090_20 or k141_2635_61
   MetaNetX MNXR104260

300. Shikimate transport in via proton symport (periplasm)
   H+ [periplasm] + Shikimate [periplasm] => H+ [cytosol] + Shikimate [cytosol]
   Genes: k141_1840_137 or k141_403_69
   Rhea 28971, 28972; MetaNetX MNXR104393

301. Sulfite transport via ABC system (periplasm)
   ATP [cytosol] + H2O [cytosol] + Sulfite [periplasm] => ADP [cytosol] + H+ [cytosol] + Phosphate [cytosol] + Sulfite [cytosol]
   Genes: k141_2007_125 and k141_2007_126 and k141_2007_127 and k141_2008_70
   MetaNetX MNXR104458

302. Sulfate transport via sodium symport
   Sodium [periplasm] + Sulfate [periplasm] => Sodium [cytosol] + Sulfate [cytosol]
   Genes: k141_2007_15

303. Sulfoacetate transport via ABC system (periplasm)
   ATP [cytosol] + H2O [cytosol] + Sulfoacetate [periplasm] => ADP [cytosol] + H+ [cytosol] + Phosphate [cytosol] + Sulfoacetate [cytosol]
   Genes: k141_1765_6 or k141_310_93 or (k141_1765_6 and k141_310_95) or (k141_310_93 and k141_310_96) or (k141_1765_5 and k141_1765_6 and k141_1765_7) or (k141_310_93 and k141_310_95 and k141_310_96)
   MetaNetX MNXR104645

304. D-tartrate transport via proton symport (3 H) (periplasm)
   3 H+ [periplasm] + D-tartrate [periplasm] => 3 H+ [cytosol] + D-tartrate [cytosol]
   Genes: k141_2006_19
   MetaNetX MNXR104725

305. Taurine transport via ABC system (periplasm), EC 3.6.3.36
   ATP [cytosol] + H2O [cytosol] + Taurine [periplasm] => ADP [cytosol] + H+ [cytosol] + Phosphate [cytosol] + Taurine [cytosol]
   Genes: k141_1765_6 or (k141_1765_6 and k141_310_95) or (k141_1765_5 and k141_1765_6 and k141_1765_7) or (k141_310_93 and k141_310_95 and k141_310_96)
   Rhea 14613, 14614; MetaNetX MNXR104732

306. Thiocyanate transport via diffusion  periplasm to periplasm
   Thiocyanate [periplasm] <=> Thiocyanate [cytosol]
   Genes: none (spontaneous)

307. Thymidine transport in via proton symport (periplasm)
   H+ [periplasm] + Thymidine [periplasm] => H+ [cytosol] + Thymidine [cytosol]
   Genes: k141_2007_103 or k141_3104_4
   Rhea 29955, 29956; MetaNetX MNXR104818

308. Thiamine transport via ABC system (periplasm)
   ATP [cytosol] + H2O [cytosol] + Thiamin [periplasm] => ADP [cytosol] + H+ [cytosol] + Phosphate [cytosol] + Thiamin [cytosol]
   Genes: k141_501_70 and k141_501_71 and k141_501_72
   MetaNetX MNXR138862

309. Thymine transport out via proton antiport  periplasm
   H+ [periplasm] + Thymine [periplasm] => H+ [cytosol] + Thymine [cytosol]
   Genes: k141_2171_12

310. Trinitrotoluene transport via diffusion  periplasm to cytosol  irreversible
   2 4 6 Trinitrotoluene [periplasm] => 2 4 6 Trinitrotoluene [cytosol]

311. Tetracycline transport
   H+ [periplasm] + Tetracycline [periplasm] => H+ [cytosol] + Tetracycline [cytosol]

312. Uric acid transporter
   H+ [periplasm] + Urate [periplasm] => H+ [cytosol] + Urate [cytosol]
   Genes: k141_1749_51

313. Uracil transport in via proton symport (periplasm)
   H+ [periplasm] + Uracil [periplasm] => H+ [cytosol] + Uracil [cytosol]
   Genes: k141_1749_51 or k141_2007_193 or k141_310_39 or k141_654_59
   Rhea 29239, 29240; MetaNetX MNXR105148

314. Urea transport via facilitate diffusion (periplasm)
   Urea [periplasm] <=> Urea [cytosol]
   Genes: k141_2008_80
   Rhea 32799, 32800; MetaNetX MNXR105156

315. Uridine transport in via proton symport (periplasm)
   H+ [periplasm] + Uridine [periplasm] => H+ [cytosol] + Uridine [cytosol]
   Genes: k141_2007_103 or k141_3104_4
   Rhea 29951, 29952; MetaNetX MNXR105166

316. Xanthine transport in via proton symport (periplasm)
   H+ [periplasm] + Xanthine [periplasm] => H+ [cytosol] + Xanthine [cytosol]
   Genes: k141_1749_46 or k141_1749_51 or k141_2007_193 or k141_654_59
   Rhea 29663, 29664; MetaNetX MNXR105227

317. Xanthosine transport via proton symport (periplasm)
   H+ [periplasm] + Xanthosine [periplasm] => H+ [cytosol] + Xanthosine [cytosol]
   Genes: k141_2007_109
   Rhea 28939, 28940; MetaNetX MNXR105246

318. L-xylulose transport in via proton symport (periplasm)
   H+ [periplasm] + L-Xylulose [periplasm] => H+ [cytosol] + L-Xylulose [cytosol]
   Genes: k141_2726_16 and k141_2726_17 and k141_2726_18
   MetaNetX MNXR138930

319. D-xylose transport via ABC system (periplasm)
   ATP [cytosol] + H2O [cytosol] + D-Xylose [periplasm] => ADP [cytosol] + H+ [cytosol] + Phosphate [cytosol] + D-Xylose [cytosol]
   Genes: k141_2726_28 and k141_2726_29 and k141_2726_30
   Rhea 29899, 29900; MetaNetX MNXR105268

320. D-xylose transport in via proton symport (periplasm)
   H+ [periplasm] + D-Xylose [periplasm] => H+ [cytosol] + D-Xylose [cytosol]
   Genes: k141_2006_108 or k141_654_62
   Rhea 28959, 28960; MetaNetX MNXR105271

321. 4-hydroxybenzoate transport out via antiporter
   4-Hydroxybenzoate [cytosol] + H+ [periplasm] => 4-Hydroxybenzoate [periplasm] + H+ [cytosol]
   Genes: k141_2594_261 and k141_2594_262

322. UHBZ1t LPAREN pp RPAREN
   4-Hydroxybenzoate [periplasm] + H+ [periplasm] => 4-Hydroxybenzoate [cytosol] + H+ [cytosol]
   Genes: k141_2280_89
   MetaNetX MNXR105109

323. Autoinducer-2 ABC transporter
   ATP [cytosol] + H2O [cytosol] + (2R,4S)-2-methyl-2,3,3,4-tetrahydroxytetrahydrofuran [periplasm] => ADP [cytosol] + H+ [cytosol] + (2R,4S)-2-methyl-2,3,3,4-tetrahydroxytetrahydrofuran [cytosol] + Phosphate [cytosol]
   Genes: k141_1840_171 and k141_1840_172 and k141_1840_173 and k141_1840_174

324. Quorum signal AI-2 exporter
   (2R,4S)-2-methyl-2,3,3,4-tetrahydroxytetrahydrofuran [cytosol] => (2R,4S)-2-methyl-2,3,3,4-tetrahydroxytetrahydrofuran [periplasm]
   Genes: k141_1840_115

325. L-alanine transport via ABC system (periplasm)
   L-Alanine [periplasm] + ATP [cytosol] + H2O [cytosol] => ADP [cytosol] + L-Alanine [cytosol] + H+ [cytosol] + Phosphate [cytosol]
   Genes: (k141_1765_42 and k141_2763_144 and k141_2763_145 and k141_2763_146) or (k141_2763_144 and k141_2763_145 and k141_2763_146 and k141_2763_147 and k141_2763_148) or (k141_2763_144 and k141_2763_145 and k141_2763_146 and k141_2763_147 and k141_2763_150)
   MetaNetX MNXR95703

326. L-alanine export via facilited diffusion
   L-Alanine [cytosol] => L-Alanine [periplasm]
   Genes: k141_2569_17

327. L-alanine transport in via proton symport (periplasm)
   L-Alanine [periplasm] + H+ [periplasm] => L-Alanine [cytosol] + H+ [cytosol]
   Genes: k141_1362_72 or k141_1626_32 or k141_2006_10
   Rhea 29443, 29444; MetaNetX MNXR95704

328. L-alanine transport in via sodium symport (periplasm)
   L-Alanine [periplasm] + Sodium [periplasm] => L-Alanine [cytosol] + Sodium [cytosol]
   Genes: k141_501_129
   Rhea 29283, 29284; MetaNetX MNXR95692

329. L-arabinose transport via ABC system (periplasm), EC 3.6.3.17
   L-Arabinose [periplasm] + ATP [cytosol] + H2O [cytosol] => ADP [cytosol] + L-Arabinose [cytosol] + H+ [cytosol] + Phosphate [cytosol]
   Genes: k141_2428_1 and k141_2428_2 and k141_403_1
   MetaNetX MNXR95935

330. L-arabinose transport via proton antiport (periplasm)
   L-Arabinose [cytosol] + H+ [periplasm] => L-Arabinose [periplasm] + H+ [cytosol]
   Genes: k141_1840_159
   MetaNetX MNXR95937

331. L-arabinose transport via proton symport (periplasm)
   L-Arabinose [periplasm] + H+ [periplasm] => L-Arabinose [cytosol] + H+ [cytosol]
   Genes: k141_2569_182
   MetaNetX MNXR95936

332. Lysine/Cadaverine antiporter (periplasm)
   1,5-Diaminopentane [cytosol] + H+ [periplasm] + L-Lysine [periplasm] => 1,5-Diaminopentane [periplasm] + H+ [cytosol] + L-Lysine [cytosol]
   Genes: k141_2006_8
   MetaNetX MNXR96445

333. L-lysine transport out via proton antiport (cytoplasm to periplasm)
   H+ [periplasm] + L-Lysine [cytosol] => H+ [cytosol] + L-Lysine [periplasm]
   Genes: k141_1749_84 or k141_2090_57
   MetaNetX MNXR101267

334. L-lysine transport via ABC system (periplasm), EC 3.6.3.21
   ATP [cytosol] + H2O [cytosol] + L-Lysine [periplasm] => ADP [cytosol] + H+ [cytosol] + L-Lysine [cytosol] + Phosphate [cytosol]
   Genes: (k141_2007_29 and k141_403_15) or (k141_2007_29 and k141_2007_30 and k141_2007_31) or (k141_2007_29 and k141_2007_30 and k141_2007_31 and k141_2007_33) or (k141_2007_29 and k141_2007_30 and k141_2007_31 and k141_2090_72) or (k141_2007_31 and k141_2007_33 and k141_2090_71 and k141_2594_290)
   Rhea 29887, 29888; MetaNetX MNXR101265

335. L-lysine transport in via proton symport (periplasm)
   H+ [periplasm] + L-Lysine [periplasm] => H+ [cytosol] + L-Lysine [cytosol]
   Genes: k141_2280_106
   Rhea 28911, 28912; MetaNetX MNXR101266

336. Cadmium (Cd+2) transport out via proton antiport (periplasm)
   Cadmium [cytosol] + H+ [periplasm] + Potassium [periplasm] => Cadmium [periplasm] + H+ [cytosol] + Potassium [cytosol]
   Genes: k141_2082_3 or k141_283_106 or (k141_233_1 and k141_283_106) or (k141_283_106 and k141_3284_1) or (k141_233_1 and k141_283_106 and k141_3284_1)
   MetaNetX MNXR96498

337. Ammonium transport out via K+ antiport (periplasm)
   Potassium [cytosol] + Ammonium [periplasm] => Potassium [periplasm] + Ammonium [cytosol]
   Genes: k141_2635_64
   MetaNetX MNXR101952

338. Cobalt transport out via proton antiporter (periplasm)
   Co2+ [cytosol] + H+ [periplasm] + Potassium [periplasm] => Co2+ [periplasm] + H+ [cytosol] + Potassium [cytosol]
   Genes: k141_2082_3 or k141_283_106 or (k141_233_1 and k141_283_106) or (k141_283_106 and k141_3284_1) or (k141_233_1 and k141_283_106 and k141_3284_1)
   MetaNetX MNXR96822

339. Iron(II) transport out via antiport (periplasm)
   Fe2+ [cytosol] + H+ [periplasm] + Potassium [periplasm] => Fe2+ [periplasm] + H+ [cytosol] + Potassium [cytosol]
   Genes: k141_283_106 or (k141_233_1 and k141_283_106) or (k141_283_106 and k141_3284_1) or (k141_233_1 and k141_283_106 and k141_3284_1)
   MetaNetX MNXR99507

340. Iron (II) transport via ABC system (GTP) (periplasm)
   Fe2+ [periplasm] + GTP [cytosol] + H2O [cytosol] => Fe2+ [cytosol] + GDP [cytosol] + H+ [cytosol] + Phosphate [cytosol]
   Genes: k141_2763_92 or k141_447_1
   MetaNetX MNXR99502

341. H+/K+ gastric/non-gastric P-ATPase and ABC ATPase (periplasm), EC 3.6.3.10, 3.6.3.12
   ATP [cytosol] + H2O [cytosol] + Potassium [periplasm] => ADP [cytosol] + H+ [periplasm] + Potassium [cytosol] + Phosphate [cytosol]
   Genes: k141_283_3 and k141_283_4 and k141_283_5
   Rhea 16777, 16778; MetaNetX MNXR100657

342. Nickel transport out via antiport (periplasm)
   H+ [periplasm] + Potassium [periplasm] + Nickel [cytosol] => H+ [cytosol] + Potassium [cytosol] + Nickel [periplasm]
   Genes: k141_2082_3 or k141_283_106 or (k141_233_1 and k141_283_106) or (k141_283_106 and k141_3284_1) or (k141_233_1 and k141_283_106 and k141_3284_1)
   MetaNetX MNXR101957

343. Zinc transport out via antiport (periplasm)
   H+ [periplasm] + Potassium [periplasm] + Zinc [cytosol] => H+ [cytosol] + Potassium [cytosol] + Zinc [periplasm]
   Genes: k141_2082_3 or k141_283_106 or (k141_233_1 and k141_283_106) or (k141_283_106 and k141_3284_1) or (k141_233_1 and k141_283_106 and k141_3284_1)
   MetaNetX MNXR105279

344. Choline transport via ABC system (periplasm)
   ATP [cytosol] + Choline [periplasm] + H2O [cytosol] => ADP [cytosol] + Choline [cytosol] + H+ [cytosol] + Phosphate [cytosol]
   Genes: (k141_2280_73 and k141_2280_74) or (k141_2569_24 and k141_2569_25) or (k141_2280_73 and k141_2280_74 and k141_2280_75) or (k141_2280_73 and k141_2280_74 and k141_2280_75 and k141_2280_76)
   Rhea 38715, 38716; MetaNetX MNXR96691

345. Choline transport via proton antiport (periplasm)
   Choline [cytosol] + H+ [periplasm] => Choline [periplasm] + H+ [cytosol]
   Genes: k141_2902_15

346. Choline transport via proton symport (periplasm)
   Choline [periplasm] + H+ [periplasm] => Choline [cytosol] + H+ [cytosol]
   Genes: k141_1765_56 or k141_2428_100
   Rhea 28843, 28844; MetaNetX MNXR96692

347. Choline  sodium cotransport
   Choline [periplasm] + Sodium [periplasm] => Choline [cytosol] + Sodium [cytosol]
   Genes: k141_1765_56

348. D-carnitine transport via ABC system (periplasm)
   ATP [cytosol] + D-Carnitine [periplasm] + H2O [cytosol] => ADP [cytosol] + D-Carnitine [cytosol] + H+ [cytosol] + Phosphate [cytosol]
   Genes: k141_2569_24 and k141_2569_25 and k141_2569_26
   MetaNetX MNXR96902

349. L-carnitine/D-carnitine antiporter (periplasm)
   D-Carnitine [cytosol] + L-Carnitine [periplasm] => D-Carnitine [periplasm] + L-Carnitine [cytosol]
   Genes: k141_501_96
   MetaNetX MNXR96909

350. D-carnitine outward transport (H+ antiport)
   D-Carnitine [periplasm] + H+ [periplasm] => D-Carnitine [cytosol] + H+ [cytosol]
   Genes: k141_2006_33
   MetaNetX MNXR96903

351. Chromate transport via ABC system (periplasm)
   ATP [cytosol] + Chromate [periplasm] + H2O [cytosol] => ADP [cytosol] + Chromate [cytosol] + H+ [cytosol] + Phosphate [cytosol]
   Genes: k141_2007_125 and k141_2007_126 and k141_2007_127 and k141_2008_70
   MetaNetX MNXR96912

352. Chromate transport out via proton antiport (cytoplasm to periplasm)
   Chromate [cytosol] + H+ [periplasm] => Chromate [periplasm] + H+ [cytosol]
   MetaNetX MNXR96913

353. L-cysteine export via ABC system (cytoplasm to periplasm), EC 3.6.3.21
   ATP [cytosol] + L-Cysteine [cytosol] + H2O [cytosol] => ADP [cytosol] + L-Cysteine [periplasm] + H+ [cytosol] + Phosphate [cytosol]
   Genes: k141_2090_45 and k141_2090_46
   Rhea 29783, 29784; MetaNetX MNXR97026

354. L-cysteine uptake via ABC system (periplasm), EC 3.6.3.21
   ATP [cytosol] + L-Cysteine [periplasm] + H2O [cytosol] => ADP [cytosol] + L-Cysteine [cytosol] + H+ [cytosol] + Phosphate [cytosol]
   Genes: k141_403_14 and k141_403_15 and k141_403_17
   Rhea 29783, 29784; MetaNetX MNXR97025

355. L-cysteine export via facilitated transport
   L-Cysteine [cytosol] => L-Cysteine [periplasm]
   Genes: k141_1840_148 or k141_2009_37
   Rhea 29655, 29656; MetaNetX MNXR97029

356. D-arabinose transport via ABC system (periplasm)
   D Arabinose [periplasm] + ATP [cytosol] + H2O [cytosol] => ADP [cytosol] + D Arabinose [cytosol] + H+ [cytosol] + Phosphate [cytosol]
   Genes: k141_2428_1 and k141_2428_2 and k141_403_1
   MetaNetX MNXR95934

357. D-arabinose transport via proton antiport (periplasm)
   D Arabinose [cytosol] + H+ [periplasm] => D Arabinose [periplasm] + H+ [cytosol]
   Genes: k141_1840_159
   MetaNetX MNXR97149

358. D-arabinose transport via proton symport (periplasm)
   D Arabinose [periplasm] + H+ [periplasm] => D Arabinose [cytosol] + H+ [cytosol]
   Genes: k141_2569_182
   MetaNetX MNXR97148

359. Formate transport via proton symport (uptake only, periplasm)
   Formate [periplasm] + H+ [periplasm] => Formate [cytosol] + H+ [cytosol]
   Genes: k141_2007_188 or k141_2007_70 or k141_2090_30
   MetaNetX MNXR99621

360. Formate transport via diffusion (cytoplasm to periplasm)
   Formate [cytosol] => Formate [periplasm]
   Genes: k141_2007_188 or k141_2090_30
   Rhea 29679, 29680; MetaNetX MNXR99620

361. Oxalate:Formate antiporter (periplasm)
   Formate [cytosol] + Oxalate [periplasm] <=> Formate [periplasm] + Oxalate [cytosol]
   Genes: k141_2726_49
   MetaNetX MNXR102242

362. Glycine betaine transport via ABC system (periplasm)
   ATP [cytosol] + Glycine betaine [periplasm] + H2O [cytosol] => ADP [cytosol] + Glycine betaine [cytosol] + H+ [cytosol] + Phosphate [cytosol]
   Genes: (k141_2280_73 and k141_2280_74) or (k141_2569_24 and k141_2569_25) or (k141_2280_73 and k141_2280_74 and k141_2280_75) or (k141_2569_24 and k141_2569_25 and k141_2569_26) or (k141_2280_73 and k141_2280_74 and k141_2280_75 and k141_2280_76)
   Rhea 32783, 32784; MetaNetX MNXR100314

363. Glycine betaine transport via proton antiport (periplasm)
   Glycine betaine [cytosol] + H+ [periplasm] => Glycine betaine [periplasm] + H+ [cytosol]
   Genes: k141_2902_15

364. Glycine betaine transport via proton symport (periplasm)
   Glycine betaine [periplasm] + H+ [periplasm] => Glycine betaine [cytosol] + H+ [cytosol]
   Genes: k141_2006_33 or k141_2428_100
   MetaNetX MNXR100315

365. Betaine transport  sodium symport
   Glycine betaine [periplasm] + Sodium [periplasm] => Glycine betaine [cytosol] + Sodium [cytosol]
   Genes: k141_1765_56

366. Glycine transport in via proton symport (periplasm)
   Glycine [periplasm] + H+ [periplasm] => Glycine [cytosol] + H+ [cytosol]
   Genes: k141_1362_72 or k141_1626_32 or k141_2428_100
   Rhea 28899, 28900; MetaNetX MNXR100368

367. Glycine transport via facillitated diffusion
   Glycine [cytosol] <=> Glycine [periplasm]
   Genes: k141_2008_80

368. Glycine transport in via sodium symport (periplasm)
   Glycine [periplasm] + Sodium [periplasm] => Glycine [cytosol] + Sodium [cytosol]
   Genes: k141_501_129
   MetaNetX MNXR100351

369. Guanosine transport in via proton symport (periplasm)
   Guanosine [periplasm] + H+ [periplasm] => Guanosine [cytosol] + H+ [cytosol]
   Genes: k141_3104_4
   MetaNetX MNXR100434

370. Guanosine transport out via proton antiport (periplasm)
   Guanosine [cytosol] + H+ [periplasm] => Guanosine [periplasm] + H+ [cytosol]
   Genes: k141_2695_18

371. Glutathione export via ABC system (cytoplasm to periplasm)
   ATP [cytosol] + Reduced glutathione [cytosol] + H2O [cytosol] => ADP [cytosol] + Reduced glutathione [periplasm] + H+ [cytosol] + Phosphate [cytosol]
   Genes: k141_2635_62 or (k141_2090_45 and k141_2090_46)
   Rhea 29787, 29788; MetaNetX MNXR100447

372. Reduced glutathione via ABC system (periplasm)
   ATP [cytosol] + Reduced glutathione [periplasm] + H2O [cytosol] => ADP [cytosol] + Reduced glutathione [cytosol] + H+ [cytosol] + Phosphate [cytosol]
   Genes: k141_2090_146 and k141_2090_147 and k141_2090_148 and k141_2090_149
   Rhea 29787, 29788; MetaNetX MNXR100448

373. L-isoleucine transport via ABC system (periplasm)
   ATP [cytosol] + H2O [cytosol] + L-Isoleucine [periplasm] => ADP [cytosol] + H+ [cytosol] + L-Isoleucine [cytosol] + Phosphate [cytosol]
   Genes: (k141_2594_287 and k141_2594_288 and k141_2594_289 and k141_2594_290) or (k141_2763_144 and k141_2763_145 and k141_2763_146 and k141_2763_150) or (k141_2763_144 and k141_2763_145 and k141_2763_146 and k141_2763_147 and k141_2763_148) or (k141_2763_144 and k141_2763_145 and k141_2763_146 and k141_2763_147 and k141_2763_150)
   Rhea 29819, 29820; MetaNetX MNXR100821

374. L-isoleucine transport out via proton antiport (periplasm)
   H+ [periplasm] + L-Isoleucine [cytosol] => H+ [cytosol] + L-Isoleucine [periplasm]
   Genes: k141_1362_8

375. L-isoleucine reversible transport via proton symport (periplasm)
   H+ [periplasm] + L-Isoleucine [periplasm] => H+ [cytosol] + L-Isoleucine [cytosol]
   Genes: k141_2635_9
   MetaNetX MNXR100822

376. Inosine transport in via proton symport (periplasm)
   H+ [periplasm] + Inosine [periplasm] => H+ [cytosol] + Inosine [cytosol]
   Genes: k141_2007_103 or k141_2007_109 or k141_3104_4
   Rhea 29963, 29964; MetaNetX MNXR100850

377. Inosine transport out via proton antiport (perisplasm)
   H+ [periplasm] + Inosine [cytosol] => H+ [cytosol] + Inosine [periplasm]
   Genes: k141_2695_18

378. Lactose transport via proton aniport (periplasm)
   H+ [periplasm] + Lactose [cytosol] => H+ [cytosol] + Lactose [periplasm]
   Genes: k141_1840_159 or k141_2280_120
   Rhea 28863, 28864; MetaNetX MNXR101026

379. Lactose transport via proton symport (periplasm)
   H+ [periplasm] + Lactose [periplasm] => H+ [cytosol] + Lactose [cytosol]
   Genes: k141_1765_25
   Rhea 28867, 28868; MetaNetX MNXR101025

380. L-leucine transport via ABC system (periplasm)
   ATP [cytosol] + H2O [cytosol] + L-Leucine [periplasm] => ADP [cytosol] + H+ [cytosol] + L-Leucine [cytosol] + Phosphate [cytosol]
   Genes: (k141_1765_42 and k141_2763_144 and k141_2763_145 and k141_2763_146) or (k141_2594_287 and k141_2594_288 and k141_2594_289 and k141_2594_290) or (k141_2763_144 and k141_2763_145 and k141_2763_146 and k141_2763_147) or (k141_2763_144 and k141_2763_145 and k141_2763_146 and k141_2763_150) or (k141_2763_144 and k141_2763_145 and k141_2763_146 and k141_2763_147 and k141_2763_148) or (k141_2763_144 and k141_2763_145 and k141_2763_146 and k141_2763_147 and k141_2763_150)
   Rhea 29807, 29808; MetaNetX MNXR101054

381. L-leucine transport out via proton antiport (periplasm)
   H+ [periplasm] + L-Leucine [cytosol] => H+ [cytosol] + L-Leucine [periplasm]
   Genes: k141_1362_8 or k141_2428_103

382. L-leucine reversible transport via proton symport (periplasm)
   H+ [periplasm] + L-Leucine [periplasm] => H+ [cytosol] + L-Leucine [cytosol]
   Genes: k141_2635_9
   MetaNetX MNXR101055

383. Melibiose transport in via symport (periplasm)
   H+ [periplasm] + Melibiose [periplasm] => H+ [cytosol] + Melibiose [cytosol]
   Genes: k141_1765_25 or k141_2006_22 or k141_2006_23 or k141_2008_23
   MetaNetX MNXR138587

384. Melibiose transport in via antiport (periplasm)
   H+ [periplasm] + Melibiose [cytosol] => H+ [cytosol] + Melibiose [periplasm]
   Genes: k141_1840_159
   MetaNetX MNXR138588

385. L-methionine transport via ABC system (periplasm)
   ATP [cytosol] + H2O [cytosol] + L-Methionine [periplasm] => ADP [cytosol] + H+ [cytosol] + L-Methionine [cytosol] + Phosphate [cytosol]
   Genes: (k141_2322_59 and k141_2322_60) or (k141_2322_58 and k141_2322_59 and k141_2322_60) or (k141_2594_287 and k141_2594_288 and k141_2594_289 and k141_2594_290)
   Rhea 29779, 29780; MetaNetX MNXR101489

386. L-methionine tranport out via proton antiport (periplasm)
   H+ [periplasm] + L-Methionine [cytosol] => H+ [cytosol] + L-Methionine [periplasm]
   Genes: k141_1362_8 or k141_2428_103

387. Manganese transport in via permease (no H+)
   Manganese [cytosol] => Manganese [periplasm]
   Genes: k141_2428_80

388. Manganese (Mn+2) transport in via proton symport (periplasm)
   H+ [periplasm] + Manganese [periplasm] => H+ [cytosol] + Manganese [cytosol]
   Genes: k141_2007_102 or (k141_2643_5 and k141_2643_6 and k141_2643_7)
   Rhea 29007, 29008; MetaNetX MNXR101681

389. Protoheme transport via ABC system  periplasm to cytosol
   ATP [cytosol] + H2O [cytosol] + Protoheme [periplasm] => ADP [cytosol] + H+ [cytosol] + Protoheme [cytosol] + Phosphate [cytosol]
   Genes: k141_1537_37 and k141_1537_41 and k141_1537_42

390. Protoheme transport via ABC system (periplasm), EC 3.6.3.41
   ATP [cytosol] + H2O [cytosol] + Protoheme [cytosol] => ADP [cytosol] + H+ [cytosol] + Protoheme [periplasm] + Phosphate [cytosol]
   Genes: (k141_2280_147 and k141_2280_148 and k141_2280_149) or (k141_2280_145 and k141_2280_146 and k141_2280_147 and k141_2280_148 and k141_2280_149)
   Rhea 19261, 19262; MetaNetX MNXR102624

391. L-phenylalanine reversible transport via proton symport (periplasm)
   H+ [periplasm] + L-Phenylalanine [periplasm] => H+ [cytosol] + L-Phenylalanine [cytosol]
   Genes: k141_2763_163 or k141_283_105 or k141_501_29 or k141_97_16
   Rhea 28923, 28924; MetaNetX MNXR102635

392. L-phenylalanine transport out (periplasm)
   L-Phenylalanine [cytosol] => L-Phenylalanine [periplasm]
   Genes: k141_97_16

393. L-serine reversible transport via proton symport (periplasm)
   H+ [periplasm] + L-Serine [periplasm] => H+ [cytosol] + L-Serine [cytosol]
   Genes: k141_2569_139 or k141_2594_148
   Rhea 28887, 28888; MetaNetX MNXR104352

394. L-serine export via facilitated transport
   L-Serine [cytosol] => L-Serine [periplasm]
   Genes: k141_1840_148

395. L-serine via sodium symport (periplasm)
   Sodium [periplasm] + L-Serine [periplasm] => Sodium [cytosol] + L-Serine [cytosol]
   Genes: k141_2594_119
   Rhea 29575, 29576; MetaNetX MNXR104346

396. Spermidine transport via ABC system (periplasm), EC 3.6.3.31
   ATP [cytosol] + H2O [cytosol] + Spermidine [periplasm] => ADP [cytosol] + H+ [cytosol] + Phosphate [cytosol] + Spermidine [cytosol]
   Genes: (k141_2598_32 and k141_2598_33) or (k141_2090_76 and k141_284_1 and k141_644_29) or (k141_2598_32 and k141_2598_33 and k141_2598_35) or (k141_2598_32 and k141_2598_33 and k141_2598_34 and k141_2598_35) or (k141_644_29 and k141_644_30 and k141_644_31 and k141_644_32)
   Rhea 29999, 30000; MetaNetX MNXR104494

397. Spermidine transport out via proton antiport (periplasm)
   H+ [periplasm] + Spermidine [cytosol] => H+ [cytosol] + Spermidine [periplasm]
   Genes: k141_1840_116 and k141_1840_117
   Rhea 28735, 28736; MetaNetX MNXR104497

398. L-threonine transport via ABC system (periplasm)
   ATP [cytosol] + H2O [cytosol] + L-Threonine [periplasm] => ADP [cytosol] + H+ [cytosol] + Phosphate [cytosol] + L-Threonine [cytosol]
   Genes: (k141_2763_144 and k141_2763_145 and k141_2763_146 and k141_2763_147 and k141_2763_148) or (k141_2763_144 and k141_2763_145 and k141_2763_146 and k141_2763_147 and k141_2763_150)
   MetaNetX MNXR104849

399. L-threonine efflux transport via proton antiport (periplasm)
   H+ [periplasm] + L-Threonine [cytosol] => H+ [cytosol] + L-Threonine [periplasm]
   Genes: k141_1626_58 or k141_2090_168
   Rhea 28995, 28996; MetaNetX MNXR104851

400. L-threonine reversible transport via proton symport (periplasm)
   H+ [periplasm] + L-Threonine [periplasm] => H+ [cytosol] + L-Threonine [cytosol]
   Genes: k141_2594_148
   Rhea 28883, 28884; MetaNetX MNXR104850

401. L-threonine  via sodium symport (periplasm)
   Sodium [periplasm] + L-Threonine [periplasm] => Sodium [cytosol] + L-Threonine [cytosol]
   Genes: k141_2594_119
   MetaNetX MNXR104842

402. L-tryptophan reversible transport via proton symport (periplasm)
   H+ [periplasm] + L-Tryptophan [periplasm] => H+ [cytosol] + L-Tryptophan [cytosol]
   Genes: k141_2594_190 or k141_2695_68 or k141_2763_163 or k141_501_29 or k141_97_16
   Rhea 28879, 28880; MetaNetX MNXR104950

403. L-tryptophan transport out (periplasm)
   L-Tryptophan [cytosol] => L-Tryptophan [periplasm]
   Genes: k141_97_16

404. L-tyrosine reversible transport via proton symport (periplasm)
   H+ [periplasm] + L-Tyrosine [periplasm] => H+ [cytosol] + L-Tyrosine [cytosol]
   Genes: k141_2763_163 or k141_283_105 or k141_403_7 or k141_501_29 or k141_97_16
   Rhea 28875, 28876; MetaNetX MNXR105003

405. L-tyrosine transport out (periplasm)
   L-Tyrosine [cytosol] => L-Tyrosine [periplasm]
   Genes: k141_97_16

406. L-valine transport via ABC system (periplasm)
   ATP [cytosol] + H2O [cytosol] + L-Valine [periplasm] => ADP [cytosol] + H+ [cytosol] + Phosphate [cytosol] + L-Valine [cytosol]
   Genes: (k141_2594_287 and k141_2594_288 and k141_2594_289 and k141_2594_290) or (k141_2763_144 and k141_2763_145 and k141_2763_146 and k141_2763_150) or (k141_2763_144 and k141_2763_145 and k141_2763_146 and k141_2763_147 and k141_2763_148) or (k141_2763_144 and k141_2763_145 and k141_2763_146 and k141_2763_147 and k141_2763_150)
   Rhea 29803, 29804; MetaNetX MNXR105187

407. L-valine transport out via proton antiport (periplasm)
   H+ [periplasm] + L-Valine [cytosol] => H+ [cytosol] + L-Valine [periplasm]
   Genes: k141_1362_8 or (k141_2569_28 and k141_2569_29)

408. L-valine reversible transport via proton symport (periplasm)
   H+ [periplasm] + L-Valine [periplasm] => H+ [cytosol] + L-Valine [cytosol]
   Genes: k141_2635_9 or (k141_2569_28 and k141_2569_29)
   MetaNetX MNXR105188